N-glycan metabolism in Homo sapiens
Subsystem of Generic genome-scale metabolic model of Homo sapiens (QuantitativeBiology/ai-hackathon-humangem), a genome-scale metabolic model of Homo sapiens. It holds 95 reactions and 69 genes.

reaction | equation | compartment | EC | gene rule | PMID
MAR00055: Alpha-Mannosidase | (alpha-D-mannosyl)2-beta-D-mannosyl-N-acetylglucosamine + 2 H2O => beta-1,4-mannose-N-acetylglucosamine + 2 mannose | cytosol | 3.2.1.24 | MAN2C1 | -
MAR00471: Endo-Beta-N-Acetylglucosaminidase | de-Fuc form of PA6 (wo peptide linkage) + H2O => de-Fuc, GlcNAc removed PA6 (wo peptide linkage) + N-acetylglucosamine | cytosol | 3.2.1.96 | ENGASE | 12114544
MAR01713: Sialidase | de-Fuc, GlcNAc removed PA6 (wo peptide linkage) + 2 H2O => l2n2m2mn + 2 N-acetylneuraminate | cytosol | 3.2.1.18 | NEU2 or NEU4 | 10191093
MAR00472: Endo-Beta-N-Acetylglucosaminidase | H2O + n2m2nm => n2m2nmn + N-acetylglucosamine | cytosol | 3.2.1.96 | ENGASE | 12114544
MAR00473: Endomannosidase (Glc1Man-Producing), Golgi Apparatus | (alpha-D-Glucosyl)-(alpha-D-mannosyl)8-beta-D-mannosyl-diacetylchitobiosyl-L-asparagine (protein) + H2O => (alpha-D-mannosyl)7-beta-D-mannosyl-diacetylchitobiosyl-L-asparagine, isoform A (protein) + Glucose-1,3-Mannose Oligosaccharide | Golgi apparatus | - | - | 11007802, 12770767
MAR07310: mannosyl-oligosaccharide 1,2-alpha-mannosidase | (alpha-D-mannosyl)7-beta-D-mannosyl-diacetylchitobiosyl-L-asparagine, isoform A (protein) + H2O => (alpha-D-mannosyl)6-beta-D-mannosyl-diacetylchitobiosyl-L-asparagine (protein) (A) + mannose | Golgi apparatus | 3.2.1.113 | MAN1A1 or MAN1C1 or MAN1B1 or MAN1A2 | -
MAR07315: mannosyl-oligosaccharide 1,2-alpha-mannosidase | (alpha-D-mannosyl)6-beta-D-mannosyl-diacetylchitobiosyl-L-asparagine (protein) (A) + H2O => (alpha-D-mannosyl)5-beta-D-mannosyl-diacetylchitobiosyl-L-asparagine (protein) (C) + mannose | Golgi apparatus | 3.2.1.113 | MAN1A1 or MAN1C1 or MAN1B1 or MAN1A2 | -
MAR07320: mannosyl-oligosaccharide 1,2-alpha-mannosidase | (alpha-D-mannosyl)5-beta-D-mannosyl-diacetylchitobiosyl-L-asparagine (protein) (C) + H2O => (alpha-D-mannosyl)4-beta-D-mannosyl-diacetylchitobiosyl-L-asparagine (protein) + mannose | Golgi apparatus | 3.2.1.113 | MAN1A1 or MAN1C1 or MAN1B1 or MAN1A2 | -
MAR07323: alpha-1,3-mannosyl-glycoprotein 2-beta-N-acetylglucosaminyltransferase | (alpha-D-mannosyl)4-beta-D-mannosyl-diacetylchitobiosyl-L-asparagine (protein) + UDP-N-acetylglucosamine => H+ + nm4masn + UDP | Golgi apparatus | 2.4.1.101 | MGAT1 | -
MAR07324: mannosyl-oligosaccharide 1,3-1,6-alpha-mannosidase (nm4masn) | 2 H2O + nm4masn => 2 mannose + nm2masn | Golgi apparatus | 3.2.1.114 | MAN2A1 or MAN2A2 | -
MAR07325: alpha-1,6-mannosyl-glycoprotein 2-beta-N-acetylglucosaminyltransferase (nm2masn) | nm2masn + UDP-N-acetylglucosamine => H+ + n2m2masn + UDP | Golgi apparatus | 2.4.1.143 | MGAT2 | -
MAR07326: beta-1,4-mannosyl-glycoprotein 4-beta-N-acetylglucosaminyltransferase (n2m2masn) | n2m2masn + UDP-N-acetylglucosamine => H+ + n2m2nmasn + UDP | Golgi apparatus | 2.4.1.144 | MGAT3 | -
MAR07327: n2m2masn to G00020 conversion | n2m2masn + UDP-N-acetylglucosamine => G00020 + H+ + UDP | Golgi apparatus | 2.4.1.145 | MGAT4A or MGAT4B or MGAT4C | -
MAR07328: alpha-1,6-mannosylglycoprotein 6-beta-N-acetylglucosaminyltransferase (G00020) | G00020 + UDP-N-acetylglucosamine => G00021 + H+ + UDP | Golgi apparatus | 2.4.1.155 | MGAT5 | -
MAR07329: MGAT4 (G00021) | G00021 + UDP-N-acetylglucosamine => G00022 + H+ + UDP | Golgi apparatus | 2.4.1.201 | MGAT4C | 10570912
MAR07332: fucosyltransferase (GDP-L-fucose) | GDP-L-fucose + n2m2masn => fn2m2masn + GDP + H+ | Golgi apparatus | 2.4.1.68 | FUT8 | -
MAR07333: beta-N-acetylglucosaminylglycopeptide beta-1,4-galactosyltransferase (fn2m2masn) | fn2m2masn + 2 UDP-galactose => 2 H+ + l2fn2m2masn + 2 UDP | Golgi apparatus | 2.4.1.38 | B4GALT1 or B4GALT2 or B4GALT5 or B4GALT3 | -
MAR07334: beta-galactoside alpha-(2,6)-sialyltransferase (CMP-N-acetylneuraminate) | 2 CMP-N-acetylneuraminate + l2fn2m2masn => 2 CMP + 2 H+ + PA6 | Golgi apparatus | 2.4.3.1 | ST6GAL1 or ST6GAL2 | -
MAR08693: n2m2masn to n3m2masn conversion | n2m2masn + UDP-N-acetylglucosamine => H+ + n3m2masn + UDP | Golgi apparatus | 2.4.1.145 | MGAT4A or MGAT4B or MGAT4C | -
MAR08694: alpha-1,6-mannosylglycoprotein 6-beta-N-acetylglucosaminyltransferase (n3m2masn) | n3m2masn + UDP-N-acetylglucosamine => H+ + n4m2masn + UDP | Golgi apparatus | 2.4.1.155 | MGAT5 | -
MAR08695: n4m2masn to n5m2masn conversion | n4m2masn + UDP-N-acetylglucosamine => H+ + n5m2masn + UDP | Golgi apparatus | - | - | -
MAR07313: mannosyl-oligosaccharide 1,2-alpha-mannosidase | (alpha-D-mannosyl)7-beta-D-mannosyl-diacetylchitobiosyl-L-asparagine, isoform A (protein) + H2O => (alpha-D-mannosyl)6-beta-D-mannosyl-diacetylchitobiosyl-L-asparagine (protein) (C) + mannose | Golgi apparatus | 3.2.1.113 | MAN1A1 or MAN1C1 or MAN1B1 or MAN1A2 | -
MAR07319: mannosyl-oligosaccharide 1,2-alpha-mannosidase | (alpha-D-mannosyl)6-beta-D-mannosyl-diacetylchitobiosyl-L-asparagine (protein) (C) + H2O => (alpha-D-mannosyl)5-beta-D-mannosyl-diacetylchitobiosyl-L-asparagine (protein) (C) + mannose | Golgi apparatus | 3.2.1.113 | MAN1A1 or MAN1C1 or MAN1B1 or MAN1A2 | -
MAR00474: Endomannosidase (Glc2Man-Producing), Golgi Apparatus | (alpha-D-Glucosyl)2-(alpha-D-mannosyl)8-beta-D-mannosyl-diacetylchitobiosyl-L-asparagine (protein) + H2O => (alpha-D-mannosyl)7-beta-D-mannosyl-diacetylchitobiosyl-L-asparagine, isoform A (protein) + (2)[Glucose-1,3]-Mannose Oligosaccharide | Golgi apparatus | 3.2.1.96 | - | 11007802, 12770767
MAR00475: Endomannosidase (Glc3Man-Producing), Golgi Apparatus | (alpha-D-Glucosyl)3-(alpha-D-mannosyl)8-beta-D-mannosyl-diacetylchitobiosyl-L-asparagine (protein) + H2O => (alpha-D-mannosyl)7-beta-D-mannosyl-diacetylchitobiosyl-L-asparagine, isoform A (protein) + Glucose-1,2-(2)[Glucose-1,3]-Mannose Oligosaccharide | Golgi apparatus | 3.2.1.96 | - | 11007802, 12770767
MAR00480: Endomannosidase (M6Masnc-Producing), Golgi Apparatus | glucosyl-(alpha-D-mannosyl)7-beta-D-mannosyl-diacetylchitobiosyl-L-asparagine, isoform C (protein) + H2O => (alpha-D-mannosyl)6-beta-D-mannosyl-diacetylchitobiosyl-L-asparagine (protein) (C) + Glucose-1,3-Mannose Oligosaccharide | Golgi apparatus | 3.2.1.96 | - | 11007802
MAR00485: Endomannosidase (M6Masnb2-Producing), Golgi Apparatus | glucosyl-(alpha-D-mannosyl)7-beta-D-mannosyl-diacetylchitobiosyl-L-asparagine, isoform B (protein) + H2O => (alpha-D-mannosyl)6-beta-D-mannosyl-diacetylchitobiosyl-L-asparagine (protein) (B2) + Glucose-1,3-Mannose Oligosaccharide | Golgi apparatus | 3.2.1.96 | - | -
MAR07317: mannosyl-oligosaccharide 1,2-alpha-mannosidase | (alpha-D-mannosyl)6-beta-D-mannosyl-diacetylchitobiosyl-L-asparagine (protein) (B2) + H2O => (alpha-D-mannosyl)5-beta-D-mannosyl-diacetylchitobiosyl-L-asparagine (protein) (B1) + mannose | Golgi apparatus | 3.2.1.113 | MAN1A1 or MAN1C1 or MAN1B1 or MAN1A2 | -
MAR07321: mannosyl-oligosaccharide 1,2-alpha-mannosidase | (alpha-D-mannosyl)5-beta-D-mannosyl-diacetylchitobiosyl-L-asparagine (protein) (B1) + H2O => (alpha-D-mannosyl)4-beta-D-mannosyl-diacetylchitobiosyl-L-asparagine (protein) + mannose | Golgi apparatus | 3.2.1.113 | MAN1A1 or MAN1C1 or MAN1B1 or MAN1A2 | -
MAR07318: mannosyl-oligosaccharide 1,2-alpha-mannosidase | (alpha-D-mannosyl)6-beta-D-mannosyl-diacetylchitobiosyl-L-asparagine (protein) (B2) + H2O => (alpha-D-mannosyl)5-beta-D-mannosyl-diacetylchitobiosyl-L-asparagine (protein) (B2) + mannose | Golgi apparatus | 3.2.1.113 | MAN1A1 or MAN1C1 or MAN1B1 or MAN1A2 | -
MAR07322: mannosyl-oligosaccharide 1,2-alpha-mannosidase | (alpha-D-mannosyl)5-beta-D-mannosyl-diacetylchitobiosyl-L-asparagine (protein) (B2) + H2O => (alpha-D-mannosyl)4-beta-D-mannosyl-diacetylchitobiosyl-L-asparagine (protein) + mannose | Golgi apparatus | 3.2.1.113 | MAN1A1 or MAN1C1 or MAN1B1 or MAN1A2 | -
MAR00554: Endomannosidase (M5Masnb1-Producing), Golgi Apparatus | glucosyl-(alpha-D-mannosyl)6-beta-D-mannosyl-diacetylchitobiosyl-L-asparagine (protein) + H2O => (alpha-D-mannosyl)5-beta-D-mannosyl-diacetylchitobiosyl-L-asparagine (protein) (B1) + Glucose-1,3-Mannose Oligosaccharide | Golgi apparatus | 3.2.1.96 | - | -
MAR01532: (2E,6E)-farnesyl diphosphate synthase (dimethylallyl-PP) | dimethylallyl-PP + farnesyl-PP => PPi + trans,trans,cis-geranyl-geranyl-pp | cytosol | 2.5.1.10 | GGPS1 or FDPS | 9741684, 9054372
MAR07254: dehydrodolichyl diphosphate synthase subunit (isopentenyl-pPP) | 16 isopentenyl-pPP + trans,trans,cis-geranyl-geranyl-pp => dehydrodolichol-diphosphate + 16 PPi | cytosol | 2.5.1.87 | DHDDS | -
MAR07258: dehydrodolichol-diphosphate hydrolysis | dehydrodolichol-diphosphate + H2O => dehydrodolichol-phosphate + H+ + Pi | cytosol | - | - | -
MAR07259: dehydrodolichol-phosphate hydrolysis | dehydrodolichol-phosphate + H2O => dehydrodolichol + Pi | cytosol | - | - | -
MAR07260: dehydrodolichol reduction | dehydrodolichol + H+ + NADPH => dolichol + NADP+ | cytosol | - | - | -
MAR00333: Dolichol Diffusion, Human (Uterus) | dolichol [endoplasmic reticulum] <=> dolichol [cytosol] | several | 3.6.1.43 | - | -
MAR07263: CTP:dolichol O-phosphotransferase | CTP + dolichol => CDP + dolichyl-phosphate + H+ | cytosol | 2.7.1.108 | DOLK | -
MAR01818: UDPglucose:Dolichyl-Phosphate Beta-D-Glucosyltransferase (Liver) | dolichyl-phosphate + UDP-glucose => dolichyl-D-glucosyl-phosphate + UDP | cytosol | 2.4.1.117 | ALG5 | 8280060
MAR00316: Dolichyl Beta-D-Glucosyl Phosphate Flippase (Liver) | dolichyl-D-glucosyl-phosphate [cytosol] => dolichyl-D-glucosyl-phosphate [endoplasmic reticulum] | several | - | - | 12137737
MAR07279: ALG6 alpha-1,3-glucosyltransferase | dolichyl-D-glucosyl-phosphate + G00007 => dolichyl-phosphate + G10598 + H+ | endoplasmic reticulum | 2.4.1.267 | ALG6 | -
MAR07261: ALG10 alpha-1,2-glucosyltransferase (dolichyl-phosphate) | dolichyl-phosphate + H2O => dolichol + Pi | endoplasmic reticulum | 2.4.1.256 | ALG10 | -
MAR07278: UDPglucose:dolichyl-phosphate beta-D-glucosyltransferase | dolichyl-phosphate + UDP-glucose => dolichyl-D-glucosyl-phosphate + UDP | endoplasmic reticulum | 2.4.1.117 | ALG5 | -
MAR07280: ALG8 alpha-1,3-glucosyltransferase | dolichyl-D-glucosyl-phosphate + G10598 => dolichyl-phosphate + G10599 + H+ | endoplasmic reticulum | 2.4.1.265 | ALG8 | -
MAR07281: dolichyl-D-glucosyl-phosphate to G00008 conversion | dolichyl-D-glucosyl-phosphate + G10599 => (Glc)3 (GlcNAc)2 (Man)9 (PP-Dol)1 + dolichyl-phosphate + H+ | endoplasmic reticulum | 2.4.1.256 | ALG10 or ALG10B or ALG8 | -
MAR07285: dolichyl-diphosphooligosaccharide-protein glycotransferase (G00008) | (Glc)3 (GlcNAc)2 (Man)9 (PP-Dol)1 + [protein]-L-asparagine => (alpha-D-Glucosyl)3-(alpha-D-mannosyl)8-beta-D-mannosyl-diacetylchitobiosyl-L-asparagine (protein) + dolichyl-diphosphate + H+ | endoplasmic reticulum | 2.4.99.18 | (RPN2 and DAD1 and STT3A and RPN1 and DDOST) or (TUSC3 and RPN2 and DAD1 and STT3B and RPN1 and DDOST) | -
MAR07286: mannosyl-oligosaccharide glucosidase | (alpha-D-Glucosyl)3-(alpha-D-mannosyl)8-beta-D-mannosyl-diacetylchitobiosyl-L-asparagine (protein) + H2O => (alpha-D-Glucosyl)2-(alpha-D-mannosyl)8-beta-D-mannosyl-diacetylchitobiosyl-L-asparagine (protein) + glucose | endoplasmic reticulum | 3.2.1.106 | MOGS | -
MAR07287: glucosidase II alpha subunit | (alpha-D-Glucosyl)2-(alpha-D-mannosyl)8-beta-D-mannosyl-diacetylchitobiosyl-L-asparagine (protein) + H2O => (alpha-D-Glucosyl)-(alpha-D-mannosyl)8-beta-D-mannosyl-diacetylchitobiosyl-L-asparagine (protein) + glucose | endoplasmic reticulum | 3.2.1.84 | GANAB | -
MAR07288: (alpha-D-Glucosyl)-(alpha-D... hydrolysis | (alpha-D-Glucosyl)-(alpha-D-mannosyl)8-beta-D-mannosyl-diacetylchitobiosyl-L-asparagine (protein) + H2O => glucosyl-(alpha-D-mannosyl)7-beta-D-mannosyl-diacetylchitobiosyl-L-asparagine, isoform C (protein) + mannose | endoplasmic reticulum | - | - | -
MAR07291: mannosyl-oligosaccharide 1,2-alpha-mannosidase | glucosyl-(alpha-D-mannosyl)7-beta-D-mannosyl-diacetylchitobiosyl-L-asparagine, isoform C (protein) + H2O => glucosyl-(alpha-D-mannosyl)6-beta-D-mannosyl-diacetylchitobiosyl-L-asparagine (protein) + mannose | endoplasmic reticulum | 3.2.1.113 | MAN1A1 or MAN1C1 or MAN1B1 or MAN1A2 | -
MAR07289: mannosyl-oligosaccharide 1,2-alpha-mannosidase | (alpha-D-Glucosyl)-(alpha-D-mannosyl)8-beta-D-mannosyl-diacetylchitobiosyl-L-asparagine (protein) + H2O => glucosyl-(alpha-D-mannosyl)7-beta-D-mannosyl-diacetylchitobiosyl-L-asparagine, isoform B (protein) + mannose | endoplasmic reticulum | 3.2.1.113 | MAN1A1 or MAN1C1 or MAN1B1 or MAN1A2 | -
MAR07292: glucosyl-(alpha-D-mannosyl)7... hydrolysis | glucosyl-(alpha-D-mannosyl)7-beta-D-mannosyl-diacetylchitobiosyl-L-asparagine, isoform B (protein) + H2O => glucosyl-(alpha-D-mannosyl)6-beta-D-mannosyl-diacetylchitobiosyl-L-asparagine (protein) + mannose | endoplasmic reticulum | - | - | -
MAR07290: (alpha-D-Glucosyl)-(alpha-D... hydrolysis | (alpha-D-Glucosyl)-(alpha-D-mannosyl)8-beta-D-mannosyl-diacetylchitobiosyl-L-asparagine (protein) + H2O => (alpha-D-mannosyl)8-beta-D-mannosyl-diacetylchitobiosyl-L-asparagine (protein) + glucose | endoplasmic reticulum | - | - | -
MAR07293: mannosyl-oligosaccharide 1,2-alpha-mannosidase | (alpha-D-mannosyl)8-beta-D-mannosyl-diacetylchitobiosyl-L-asparagine (protein) + H2O => (alpha-D-mannosyl)7-beta-D-mannosyl-diacetylchitobiosyl-L-asparagine, isoform B (protein) + mannose | endoplasmic reticulum | 3.2.1.113 | MAN1A1 or MAN1C1 or MAN1B1 or MAN1A2 | -
MAR08691: Dolichyl-diphosphate phosphohydrolase | dolichyl-diphosphate + H2O => dolichyl-phosphate + H+ + Pi | endoplasmic reticulum | 3.6.1.43 | DOLPP1 | -
MAR08692: dolichyl-D-glucosyl-phosphate hydrolysis | dolichyl-D-glucosyl-phosphate + H2O => dolichyl-phosphate + glucose + H+ | endoplasmic reticulum | - | - | -
MAR07264: dolichyl-phosphate N-acetylglucosaminephosphotransferase (dolichyl-phosphate) | dolichyl-phosphate + UDP-N-acetylglucosamine => N-acetyl-D-glucosaminyldiphosphodolichol + UMP | cytosol | 2.7.8.15 | DPAGT1 | -
MAR07265: N-acetylglucosaminyldiphosphodolichol N-acetylglucosaminyltransferase | N-acetyl-D-glucosaminyldiphosphodolichol + UDP-N-acetylglucosamine => H+ + N,N-chitobiosyldiphosphodolichol + UDP | cytosol | 2.4.1.141 | ALG13 or ALG14 | -
MAR07266: ALG1 chitobiosyldiphosphodolichol beta-mannosyltransferase (GDP-mannose) | GDP-mannose + N,N-chitobiosyldiphosphodolichol => beta-D-mannosyldiacetylchitobiosyldiphosphodolichol + GDP + H+ | cytosol | 2.4.1.142 | ALG1 | -
MAR07267: GDPmannose:glycolipid 1,3-alpha-D-mannosyltransferase | beta-D-mannosyldiacetylchitobiosyldiphosphodolichol + GDP-mannose => alpha-D-mannosyl-beta-D-mannosyl-diacetylchitobiosyldiphosphodolichol + GDP + H+ | cytosol | 2.4.1.132 | ALG2 | -
MAR07268: ALG2 alpha-1,3/1,6-mannosyltransferase | alpha-D-mannosyl-beta-D-mannosyl-diacetylchitobiosyldiphosphodolichol + GDP-mannose => G00005 + GDP + H+ | cytosol | 2.4.1.257 | ALG2 | -
MAR07269: GDP-mannose:glycolipid 1,2-alpha-D-mannosyltransferase | G00005 + GDP-mannose => G10526 + GDP + H+ | cytosol | 2.4.1.131 | ALG11 | -
MAR07270: GDP-mannose:glycolipid 1,2-alpha-D-mannosyltransferase | G10526 + GDP-mannose => G00006 + GDP + H+ | cytosol | 2.4.1.131 | ALG11 | -
MAR07271: GDPmannose:dolichyl-phosphate O-beta-D-mannosyltransferase | dolichyl-phosphate + GDP-mannose => dolichyl-phosphate-D-mannose + GDP | cytosol | 2.4.1.83 | (DPM1 and DPM2 and DPM3) or ALG12 | -
MAR07256: Dolichyl-diphosphate phosphohydrolase | dolichyl-diphosphate + H2O => dolichyl-phosphate + H+ + Pi | cytosol | 3.6.1.43 | DOLPP1 | -
MAR07274: ALG3 alpha-1,3-mannosyltransferase (dolichyl-phosphate-D-mannose) | dolichyl-phosphate-D-mannose + G00006 => dolichyl-phosphate + G10595 + H+ | endoplasmic reticulum | 2.4.1.258 | ALG3 | -
MAR07275: dolichyl-P-Man:Man6GlcNAc2-PP-dolichol alpha-1,2-mannosyltransferase | dolichyl-phosphate-D-mannose + G10595 => dolichyl-phosphate + G10596 + H+ | endoplasmic reticulum | 2.4.1.259 | (DPM1 and DPM2 and DPM3) or ALG9 | -
MAR07276: dolichyl-P-Man:Man7GlcNAc2-PP-dolichol alpha-1,6-mannosyltransferase | dolichyl-phosphate-D-mannose + G10596 => dolichyl-phosphate + G10597 + H+ | endoplasmic reticulum | 2.4.1.260 | ALG12 or ALG3 | -
MAR07277: ALG9 alpha-1,2-mannosyltransferase (dolichyl-phosphate-D-mannose) | dolichyl-phosphate-D-mannose + G10597 => dolichyl-phosphate + G00007 + H+ | endoplasmic reticulum | 2.4.1.261 | ALG9 | -
MAR07301: (alpha-D-Glucosyl)3-(alpha-D... hydrolysis | (alpha-D-Glucosyl)3-(alpha-D-mannosyl)8-beta-D-mannosyl-diacetylchitobiosyl-L-asparagine (protein) + 4 H2O => (alpha-D-mannosyl)7-beta-D-mannosyl-diacetylchitobiosyl-L-asparagine, isoform A (protein) + 3 glucose + mannose | Golgi apparatus | - | - | -
MAR07302: (alpha-D-Glucosyl)2-(alpha-D... hydrolysis | (alpha-D-Glucosyl)2-(alpha-D-mannosyl)8-beta-D-mannosyl-diacetylchitobiosyl-L-asparagine (protein) + 3 H2O => (alpha-D-mannosyl)7-beta-D-mannosyl-diacetylchitobiosyl-L-asparagine, isoform A (protein) + 2 glucose + mannose | Golgi apparatus | - | - | -
MAR07303: (alpha-D-Glucosyl)-(alpha-D... hydrolysis | (alpha-D-Glucosyl)-(alpha-D-mannosyl)8-beta-D-mannosyl-diacetylchitobiosyl-L-asparagine (protein) + 2 H2O => (alpha-D-mannosyl)7-beta-D-mannosyl-diacetylchitobiosyl-L-asparagine, isoform A (protein) + glucose + mannose | Golgi apparatus | - | - | -
MAR07304: glucosyl-(alpha-D-mannosyl)7... hydrolysis | glucosyl-(alpha-D-mannosyl)7-beta-D-mannosyl-diacetylchitobiosyl-L-asparagine, isoform C (protein) + 2 H2O => (alpha-D-mannosyl)6-beta-D-mannosyl-diacetylchitobiosyl-L-asparagine (protein) (C) + glucose + mannose | Golgi apparatus | - | - | -
MAR07305: glucosyl-(alpha-D-mannosyl)7... hydrolysis | glucosyl-(alpha-D-mannosyl)7-beta-D-mannosyl-diacetylchitobiosyl-L-asparagine, isoform B (protein) + 2 H2O => (alpha-D-mannosyl)6-beta-D-mannosyl-diacetylchitobiosyl-L-asparagine (protein) (B2) + glucose + mannose | Golgi apparatus | - | - | -
MAR07306: glucosyl-(alpha-D-mannosyl)6... hydrolysis | glucosyl-(alpha-D-mannosyl)6-beta-D-mannosyl-diacetylchitobiosyl-L-asparagine (protein) + 2 H2O => (alpha-D-mannosyl)5-beta-D-mannosyl-diacetylchitobiosyl-L-asparagine (protein) (B1) + glucose + mannose | Golgi apparatus | - | - | -
MAR07308: mannosyl-oligosaccharide 1,2-alpha-mannosidase | (alpha-D-mannosyl)8-beta-D-mannosyl-diacetylchitobiosyl-L-asparagine (protein) + H2O => (alpha-D-mannosyl)7-beta-D-mannosyl-diacetylchitobiosyl-L-asparagine, isoform A (protein) + mannose | Golgi apparatus | 3.2.1.113 | MAN1A1 or MAN1C1 or MAN1B1 or MAN1A2 | -
MAR07309: mannosyl-oligosaccharide 1,2-alpha-mannosidase | (alpha-D-mannosyl)8-beta-D-mannosyl-diacetylchitobiosyl-L-asparagine (protein) + H2O => (alpha-D-mannosyl)7-beta-D-mannosyl-diacetylchitobiosyl-L-asparagine, isoform C (protein) + mannose | Golgi apparatus | 3.2.1.113 | MAN1A1 or MAN1C1 or MAN1B1 or MAN1A2 | -
MAR07314: mannosyl-oligosaccharide 1,2-alpha-mannosidase | (alpha-D-mannosyl)7-beta-D-mannosyl-diacetylchitobiosyl-L-asparagine, isoform C (protein) + H2O => (alpha-D-mannosyl)6-beta-D-mannosyl-diacetylchitobiosyl-L-asparagine (protein) (C) + mannose | Golgi apparatus | 3.2.1.113 | MAN1A1 or MAN1C1 or MAN1B1 or MAN1A2 | -
MAR07311: mannosyl-oligosaccharide 1,2-alpha-mannosidase | (alpha-D-mannosyl)7-beta-D-mannosyl-diacetylchitobiosyl-L-asparagine, isoform B (protein) + H2O => (alpha-D-mannosyl)6-beta-D-mannosyl-diacetylchitobiosyl-L-asparagine (protein) (B1) + mannose | Golgi apparatus | 3.2.1.113 | MAN1A1 or MAN1C1 or MAN1B1 or MAN1A2 | -
MAR07316: mannosyl-oligosaccharide 1,2-alpha-mannosidase | (alpha-D-mannosyl)6-beta-D-mannosyl-diacetylchitobiosyl-L-asparagine (protein) (B1) + H2O => (alpha-D-mannosyl)5-beta-D-mannosyl-diacetylchitobiosyl-L-asparagine (protein) (B1) + mannose | Golgi apparatus | 3.2.1.113 | MAN1A1 or MAN1C1 or MAN1B1 or MAN1A2 | -
MAR07312: mannosyl-oligosaccharide 1,2-alpha-mannosidase | (alpha-D-mannosyl)7-beta-D-mannosyl-diacetylchitobiosyl-L-asparagine, isoform B (protein) + H2O => (alpha-D-mannosyl)6-beta-D-mannosyl-diacetylchitobiosyl-L-asparagine (protein) (B2) + mannose | Golgi apparatus | 3.2.1.113 | MAN1A1 or MAN1C1 or MAN1B1 or MAN1A2 | -
MAR07580: alpha-L-fucosidase (PA6) | H2O + PA6 => 6-deoxy-L-galactose + de-Fuc form of PA6 | extracellular | 3.2.1.51 | FUCA2 or FUCA1 | -
MAR07582: alpha-L-fucosidase (PA6) | H2O + PA6 => 6-deoxy-L-galactose + de-Fuc form of PA6 | lysosome | 3.2.1.51 | FUCA2 or FUCA1 | -
MAR07574: aspartylglucosaminidase (de-Fuc form of PA6) | de-Fuc form of PA6 + H2O => [protein]-L-asparagine + de-Fuc form of PA6 (wo peptide linkage) | lysosome | 3.5.1.26 | AGA | -
MAR07575: endo-beta-N-acetylglucosaminidase (de-Fuc form of PA6 (wo peptide linkage)) | de-Fuc form of PA6 (wo peptide linkage) + H2O => de-Fuc, GlcNAc removed PA6 (wo peptide linkage) + N-acetylglucosamine | lysosome | 3.2.1.96 | ENGASE | -
MAR07576: carboxypeptidase C (de-Fuc, GlcNAc removed PA6 (wo peptide linkage)) | de-Fuc, GlcNAc removed PA6 (wo peptide linkage) + 2 H2O => l2n2m2mn + 2 N-acetylneuraminate | lysosome | 3.4.16.5, 3.2.1.18, 3.2.1.23 | CTSA or NEU2 or NEU3 or GLB1 or NEU4 or NEU1 | -
MAR07577: N-acetylgalactosamine-6-sulfatase (l2n2m2mn) | 2 H2O + l2n2m2mn => 2 galactose + n2m2mn | lysosome | 3.1.6.4, 3.2.1.18, 3.2.1.23, 3.4.16.5 | CTSA and GALNS and GLB1 and NEU1 | -
MAR07578: beta-N-acetylhexosaminidase (n2m2mn) | 2 H2O + n2m2mn => (alpha-D-mannosyl)2-beta-D-mannosyl-N-acetylglucosamine + 2 N-acetylglucosamine | lysosome | 3.2.1.52 | HEXB or HEXD or HEXA | -
MAR07428: alpha-mannosidase ((alpha-D-mannosyl)2-beta-D-mannosyl-N-acetylglucosamine) | (alpha-D-mannosyl)2-beta-D-mannosyl-N-acetylglucosamine + 2 H2O => beta-1,4-mannose-N-acetylglucosamine + 2 mannose | lysosome | 3.2.1.24 | MAN2B2 or MAN2B1 or MAN2C1 | -
MAR07429: mannosidase beta (beta-1,4-mannose-N-acetylglucosamine) | beta-1,4-mannose-N-acetylglucosamine + H2O => mannose + N-acetylglucosamine | lysosome | 3.2.1.25 | MANBA | -
MAR07585: aspartylglucosaminidase (n2m2nmasn) | H2O + n2m2nmasn => [protein]-L-asparagine + n2m2nm | lysosome | 3.5.1.26 | AGA | -
MAR07586: endo-beta-N-acetylglucosaminidase (n2m2nm) | H2O + n2m2nm => n2m2nmn + N-acetylglucosamine | lysosome | 3.2.1.96 | ENGASE | -
MAR07587: beta-N-acetylhexosaminidase (n2m2nmn) | 3 H2O + n2m2nmn => (alpha-D-mannosyl)2-beta-D-mannosyl-N-acetylglucosamine + 3 N-acetylglucosamine | lysosome | 3.2.1.52 | HEXB or HEXD | -
MAR11409: tetrahydrofolate synthase (farnesyl-PP) | farnesyl-PP + isopentenyl-pPP => PPi + trans,trans,cis-geranyl-geranyl-pp | cytosol | 6.3.2.17 | - | -